KBase model GCF_000175215.2: Fatty Acid Degradation
Organism: Asticcacaulis excentricus CB 48
5 reactions and 6 genes.
The model file names no subsystems; reactions are grouped by the subsystem or pathway that their identifiers have in BiGG, VMH, KEGG or MetaCyc, so a group may be only a fragment of its pathway.

reaction | equation | compartment | EC | gene rule | PMID
rxn01451_c0: (S)-3-Hydroxybutanoyl-CoA:NAD+ oxidoreductase | NAD + (S)-3-Hydroxybutyryl-CoA <-> NADH + H+ + Acetoacetyl-CoA | cytosol | 1.1.1.211, 1.1.1.35 | ASTEX_RS05345 | -
rxn00178_c0: Acetyl-CoA:acetyl-CoA C-acetyltransferase | 2 Acetyl-CoA <-> CoA + Acetoacetyl-CoA | cytosol | 2.3.1.9 | (ASTEX_RS05340 and ASTEX_RS05045) or (ASTEX_RS05340 and ASTEX_RS04155) | -
rxn02345_c0: (S)-3-Hydroxybutanoyl-CoA 3-epimerase | (S)-3-Hydroxybutyryl-CoA <-> (R)-3-Hydroxybutanoyl-CoA | cytosol | 5.1.2.3 | ASTEX_RS05345 | -
rxn02167_c0: (S)-3-Hydroxybutanoyl-CoA hydro-lyase | (S)-3-Hydroxybutyryl-CoA <-> H2O + Crotonyl-CoA | cytosol | 4.2.1.-, 4.2.1.17, 4.2.1.55 | ASTEX_RS05620 | -
rxn00872_c0: Butanoyl-CoA:oxygen 2-oxidoreductase | Crotonyl-CoA + FADH2 -> FAD + H+ + Butyryl-CoA | cytosol | 1.3.3.6, 1.3.8.1, 1.3.99.- | ASTEX_RS10080 | -

Genes: ASTEX_RS05345, ASTEX_RS05340, ASTEX_RS05045, ASTEX_RS04155, ASTEX_RS10080, ASTEX_RS05620